One subsystem of AGORA2 Escherichia coli KTE17, a genome-scale metabolic model of Escherichia coli KTE17, version 2.01: 1132 reactions (part 4 of 5).

676. Ketoprofen (2-(3-Benzoylphenyl)Propionic Acid) diffusion extracellular to periplasm
   Ketoprofen (2-(3-Benzoylphenyl)Propionic Acid) [extracellular space] <-> Ketoprofen (2-(3-Benzoylphenyl)Propionic Acid) [periplasm]

677. potassium diffusion extracellular to periplasm
   potassium [extracellular space] <-> potassium [periplasm]

678. potassium transport via uniport reversible (facilitated diffusion), periplasmatic
   potassium [periplasm] <-> potassium [cytosol]

679. potassium proton antiporter irreversible, periplasmatic
   proton [periplasm] + potassium [cytosol] -> proton [cytosol] + potassium [periplasm]

680. Lactulose diffusion extracellular to periplasm
   Lactulose [extracellular space] <-> Lactulose [periplasm]

681. Lactulose transport via proton symport, periplasmatic
   proton [periplasm] + Lactulose [periplasm] <-> proton [cytosol] + Lactulose [cytosol]

682. D-lactate diffusion extracellular to periplasm
   D-lactate [extracellular space] <-> D-lactate [periplasm]

683. D-Lactate Transport via Proton Symport, periplasmatic
   proton [periplasm] + D-lactate [periplasm] <-> proton [cytosol] + D-lactate [cytosol]

684. L-lactate diffusion extracellular to periplasm
   L-lactate [extracellular space] <-> L-lactate [periplasm]

685. L-Lactate Reversible Transport via Proton Symport, periplasmatic
   proton [periplasm] + L-lactate [periplasm] <-> proton [cytosol] + L-lactate [cytosol]

686. Lactose diffusion extracellular to periplasm
   Lactose [extracellular space] <-> Lactose [periplasm]

687. lactose transport via ABC system (import), periplasmatic
   ATP [cytosol] + Water [cytosol] + Lactose [periplasm] -> ADP [cytosol] + proton [cytosol] + Lactose [cytosol] + hydrogenphosphate [cytosol]

688. Lactose transport via proton symport, periplasmatic
   proton [periplasm] + Lactose [periplasm] <-> proton [cytosol] + Lactose [cytosol]

689. L-cysteate(1-) diffusion extracellular to periplasm
   L-cysteate(1-) [extracellular space] <-> L-cysteate(1-) [periplasm]

690. L-cysteate transport via ABC system, periplasmatic
   L-cysteate(1-) [periplasm] + ATP [cytosol] + Water [cytosol] -> L-cysteate(1-) [cytosol] + ADP [cytosol] + proton [cytosol] + hydrogenphosphate [cytosol]

691. L-leucine diffusion extracellular to periplasm
   L-leucine [extracellular space] <-> L-leucine [periplasm]

692. L-leucine transport via ABC system, periplasmatic
   ATP [cytosol] + Water [cytosol] + L-leucine [periplasm] -> ADP [cytosol] + proton [cytosol] + L-leucine [cytosol] + hydrogenphosphate [cytosol]

693. L-leucine reversible transport via proton symport, periplasmatic
   proton [periplasm] + L-leucine [periplasm] <-> proton [cytosol] + L-leucine [cytosol]

694. beta-glucuronidase reaction product export Losartan-E3174/ losartan-M6, periplasmatic
   Losartan-E3174/ losartan-M6 [cytosol] -> Losartan-E3174/ losartan-M6 [periplasm]

695. Losartan-E3174/ losartan-M6 diffusion extracellular to periplasm
   Losartan-E3174/ losartan-M6 [extracellular space] <-> Losartan-E3174/ losartan-M6 [periplasm]

696. Losartan-N1-glucuronide diffusion extracellular to periplasm
   Losartan-N1-glucuronide [extracellular space] <-> Losartan-N1-glucuronide [periplasm]

697. Glucuronate transport in via proton symport Losartan-N1-glucuronide, periplasmatic
   proton [periplasm] + Losartan-N1-glucuronide [periplasm] -> proton [cytosol] + Losartan-N1-glucuronide [cytosol]

698. Losartan-M4 (glucuronide derivative) diffusion extracellular to periplasm
   Losartan-M4 (glucuronide derivative) [extracellular space] <-> Losartan-M4 (glucuronide derivative) [periplasm]

699. Glucuronate transport in via proton symport Losartan-M4 (glucuronide derivative), periplasmatic
   proton [periplasm] + Losartan-M4 (glucuronide derivative) [periplasm] -> proton [cytosol] + Losartan-M4 (glucuronide derivative) [cytosol]

700. Losartan-N2-glucuronide / Losartan-M7 diffusion extracellular to periplasm
   Losartan-N2-glucuronide / Losartan-M7 [extracellular space] <-> Losartan-N2-glucuronide / Losartan-M7 [periplasm]

701. Glucuronate transport in via proton symport Losartan-N2-glucuronide / Losartan-M7, periplasmatic
   proton [periplasm] + Losartan-N2-glucuronide / Losartan-M7 [periplasm] -> proton [cytosol] + Losartan-N2-glucuronide / Losartan-M7 [cytosol]

702. beta-glucuronidase reaction product export Losartan, periplasmatic
   Losartan [cytosol] -> Losartan [periplasm]

703. Losartan diffusion extracellular to periplasm
   Losartan [extracellular space] <-> Losartan [periplasm]

704. Glycodeoxycholic Acid diffusion extracellular to periplasm
   Glycodeoxycholic Acid [extracellular space] <-> Glycodeoxycholic Acid [periplasm]

705. Maltohexaose diffusion extracellular to periplasm
   Maltohexaose [extracellular space] <-> Maltohexaose [periplasm]

706. maltohexaose transport via ABC system, periplasmatic
   ATP [cytosol] + Water [cytosol] + Maltohexaose [periplasm] -> ADP [cytosol] + proton [cytosol] + Maltohexaose [cytosol] + hydrogenphosphate [cytosol]

707. maltotriose diffusion extracellular to periplasm
   maltotriose [extracellular space] <-> maltotriose [periplasm]

708. Maltotriose transport via ABC system, periplasmatic, EC 3.6.3
   ATP [cytosol] + Water [cytosol] + maltotriose [periplasm] -> ADP [cytosol] + proton [cytosol] + maltotriose [cytosol] + hydrogenphosphate [cytosol]

709. Maltose diffusion extracellular to periplasm
   Maltose [extracellular space] <-> Maltose [periplasm]

710. maltose transport via ABC system, periplasmatic, EC 3.6.3.19
   ATP [cytosol] + Water [cytosol] + Maltose [periplasm] -> ADP [cytosol] + proton [cytosol] + Maltose [cytosol] + hydrogenphosphate [cytosol]

711. maltose transport via PEP:Pyr PTS, periplasmatic
   Maltose [periplasm] + Phosphoenolpyruvate [cytosol] -> Maltose 6-phosphate [cytosol] + Pyruvate [cytosol]

712. (S)-malate(2-) diffusion extracellular to periplasm
   L-malate [extracellular space] <-> L-malate [periplasm]

713. Malate transport via proton symport (2 H), periplasmatic
   2 proton [periplasm] + L-malate [periplasm] -> 2 proton [cytosol] + L-malate [cytosol]

714. L-malate reversible transport via proton symport, periplasmatic
   proton [periplasm] + L-malate [periplasm] <-> proton [cytosol] + L-malate [cytosol]

715. D-Mannose 6-phosphate diffusion extracellular to periplasm
   D-Mannose 6-phosphate [extracellular space] <-> D-Mannose 6-phosphate [periplasm]

716. Mannose-6-phosphate transport via phosphate antiport, periplasmatic
   D-Mannose 6-phosphate [periplasm] + 2 hydrogenphosphate [cytosol] -> D-Mannose 6-phosphate [cytosol] + 2 hydrogenphosphate [periplasm]

717. mannotriose (beta-1,4) diffusion extracellular to periplasm
   mannotriose (beta-1,4) [extracellular space] <-> mannotriose (beta-1,4) [periplasm]

718. mannotriose transport via ABC transporter, periplasmatic
   ATP [cytosol] + Water [cytosol] + mannotriose (beta-1,4) [periplasm] -> ADP [cytosol] + proton [cytosol] + mannotriose (beta-1,4) [cytosol] + hydrogenphosphate [cytosol]

719. D-Mannose diffusion extracellular to periplasm
   D-Mannose [extracellular space] <-> D-Mannose [periplasm]

720. mannose transport via ABC transporter, periplasmatic
   ATP [cytosol] + Water [cytosol] + D-Mannose [periplasm] -> ADP [cytosol] + proton [cytosol] + D-Mannose [cytosol] + hydrogenphosphate [cytosol]

721. D-mannose transport via PEP:Pyr PTS, periplasmatic
   D-Mannose [periplasm] + Phosphoenolpyruvate [cytosol] -> D-Mannose 6-phosphate [cytosol] + Pyruvate [cytosol]

722. Midazolam-Glucuronide diffusion extracellular to periplasm
   Midazolam-Glucuronide [extracellular space] <-> Midazolam-Glucuronide [periplasm]

723. Glucuronate transport in via proton symport Midazolam-glucuronide, periplasmatic
   proton [periplasm] + Midazolam-Glucuronide [periplasm] -> proton [cytosol] + Midazolam-Glucuronide [cytosol]

724. Midazolam Glucuronide diffusion extracellular to periplasm
   Midazolam Glucuronide [extracellular space] <-> Midazolam Glucuronide [periplasm]

725. Glucuronate transport in via proton symport Midazolam Glucuronide, periplasmatic
   proton [periplasm] + Midazolam Glucuronide [periplasm] -> proton [cytosol] + Midazolam Glucuronide [cytosol]

726. beta-glucuronidase reaction product export Midazolam, periplasmatic
   Midazolam [cytosol] -> Midazolam [periplasm]

727. Midazolam diffusion extracellular to periplasm
   Midazolam [extracellular space] <-> Midazolam [periplasm]

728. methanol diffusion extracellular to periplasm
   methanol [extracellular space] <-> methanol [periplasm]

729. Methanol Diffusion, periplasmatic
   methanol [periplasm] <-> methanol [cytosol]

730. L-methionyl-L-alanine diffusion extracellular to periplasm
   L-methionyl-L-alanine [extracellular space] <-> L-methionyl-L-alanine [periplasm]

731. L-methionyl-L-alanine transport via ABC system, periplasmatic
   ATP [cytosol] + Water [cytosol] + L-methionyl-L-alanine [periplasm] -> ADP [cytosol] + proton [cytosol] + L-methionyl-L-alanine [cytosol] + hydrogenphosphate [cytosol]

732. L-methionine-R-sulfoxide diffusion extracellular to periplasm
   L-methionine-R-sulfoxide [extracellular space] <-> L-methionine-R-sulfoxide [periplasm]

733. L-methionine R-oxide transport via ABC system, periplasmatic
   ATP [cytosol] + Water [cytosol] + L-methionine-R-sulfoxide [periplasm] -> ADP [cytosol] + proton [cytosol] + L-methionine-R-sulfoxide [cytosol] + hydrogenphosphate [cytosol]

734. L-Methionine Sulfoxide diffusion extracellular to periplasm
   L-Methionine Sulfoxide [extracellular space] <-> L-Methionine Sulfoxide [periplasm]

735. L-methionine S-oxide transport via ABC system, periplasmatic
   ATP [cytosol] + Water [cytosol] + L-Methionine Sulfoxide [periplasm] -> ADP [cytosol] + proton [cytosol] + L-Methionine Sulfoxide [cytosol] + hydrogenphosphate [cytosol]

736. D-Methionine diffusion extracellular to periplasm
   D-Methionine [extracellular space] <-> D-Methionine [periplasm]

737. D-methionine transport via ABC system, periplasmatic
   ATP [cytosol] + Water [cytosol] + D-Methionine [periplasm] -> ADP [cytosol] + proton [cytosol] + D-Methionine [cytosol] + hydrogenphosphate [cytosol]

738. L-methionine diffusion extracellular to periplasm
   L-methionine [extracellular space] <-> L-methionine [periplasm]

739. L-methionine transport via ABC system, periplasmatic
   ATP [cytosol] + Water [cytosol] + L-methionine [periplasm] -> ADP [cytosol] + proton [cytosol] + L-methionine [cytosol] + hydrogenphosphate [cytosol]

740. magnesium diffusion extracellular to periplasm
   magnesium [extracellular space] <-> magnesium [periplasm]

741. magnesium transport via ABC system, periplasmatic
   ATP [cytosol] + Water [cytosol] + magnesium [periplasm] -> ADP [cytosol] + proton [cytosol] + magnesium [cytosol] + hydrogenphosphate [cytosol]

742. magnesium transport in/out via permease (no H+), periplasmatic
   magnesium [cytosol] <-> magnesium [periplasm]

743. Misonidazole Glucuronide diffusion extracellular to periplasm
   Misonidazole Glucuronide [extracellular space] <-> Misonidazole Glucuronide [periplasm]

744. Glucuronate transport in via proton symport Misonidazole Glucuronide, periplasmatic
   proton [periplasm] + Misonidazole Glucuronide [periplasm] -> proton [cytosol] + Misonidazole Glucuronide [cytosol]

745. beta-glucuronidase reaction product export Misonidazole, periplasmatic
   Misonidazole [cytosol] -> Misonidazole [periplasm]

746. Misonidazole diffusion extracellular to periplasm
   Misonidazole [extracellular space] <-> Misonidazole [periplasm]

747. Menaquinone Secretion/ Uptake (Menaquinone 8), periplasmatic
   Menaquinone 8 [cytosol] <-> Menaquinone 8 [periplasm]

748. Menaquinone 8 diffusion extracellular to periplasm
   Menaquinone 8 [extracellular space] <-> Menaquinone 8 [periplasm]

749. Mn2+ diffusion extracellular to periplasm
   Mn2+ [extracellular space] <-> Mn2+ [periplasm]

750. manganese transport via ABC system, periplasmatic
   ATP [cytosol] + Water [cytosol] + Mn2+ [periplasm] -> ADP [cytosol] + proton [cytosol] + Mn2+ [cytosol] + hydrogenphosphate [cytosol]

751. manganese transport in via proton symport, periplasmatic
   proton [periplasm] + Mn2+ [periplasm] -> proton [cytosol] + Mn2+ [cytosol]

752. D-Mannitol diffusion extracellular to periplasm
   D-Mannitol [extracellular space] <-> D-Mannitol [periplasm]

753. mannitol transport via PEP:Pyr PTS, periplasmatic
   D-Mannitol [periplasm] + Phosphoenolpyruvate [cytosol] -> D-Mannitol 1-phosphate [cytosol] + Pyruvate [cytosol]

754. 3-(n-Morpholino)Propanesulfonic Acid diffusion extracellular to periplasm
   3-(n-Morpholino)Propanesulfonic Acid [extracellular space] <-> 3-(n-Morpholino)Propanesulfonic Acid [periplasm]

755. MOPS transport via ABC system, periplasmatic
   ATP [cytosol] + Water [cytosol] + 3-(n-Morpholino)Propanesulfonic Acid [periplasm] -> ADP [cytosol] + proton [cytosol] + 3-(n-Morpholino)Propanesulfonic Acid [cytosol] + hydrogenphosphate [cytosol]

756. Menaquinone 7 secretion, periplasmatic
   Menaquinone 7 [cytosol] -> Menaquinone 7 [periplasm]

757. Menaquinone 7 diffusion extracellular to periplasm
   Menaquinone 7 [extracellular space] <-> Menaquinone 7 [periplasm]

758. Morphine 3-Glucuronide diffusion extracellular to periplasm
   Morphine 3-Glucuronide [extracellular space] <-> Morphine 3-Glucuronide [periplasm]

759. Glucuronate transport in via proton symport Morphine 3-Glucuronide, periplasmatic
   proton [periplasm] + Morphine 3-Glucuronide [periplasm] -> proton [cytosol] + Morphine 3-Glucuronide [cytosol]

760. Morphine 6-Glucuronide diffusion extracellular to periplasm
   Morphine 6-Glucuronide [extracellular space] <-> Morphine 6-Glucuronide [periplasm]

761. Glucuronate transport in via proton symport Morphine 6-Glucuronide, periplasmatic
   proton [periplasm] + Morphine 6-Glucuronide [periplasm] -> proton [cytosol] + Morphine 6-Glucuronide [cytosol]

762. beta-glucuronidase reaction product export Morphine, periplasmatic
   Morphine [cytosol] -> Morphine [periplasm]

763. Morphine diffusion extracellular to periplasm
   Morphine [extracellular space] <-> Morphine [periplasm]

764. methanesulfonate diffusion extracellular to periplasm
   methanesulfonate [extracellular space] <-> methanesulfonate [periplasm]

765. methanesulfonate transport via ABC system (periplasm), periplasmatic
   ATP [cytosol] + Water [cytosol] + methanesulfonate [periplasm] -> ADP [cytosol] + proton [cytosol] + methanesulfonate [cytosol] + hydrogenphosphate [cytosol]

766. Transport of Thf, Extracellular , periplasmatic
   5-Methyltetrahydrofolate [cytosol] -> 5-Methyltetrahydrofolate [periplasm]

767. Metronidazole Beta-D-Glucuronide diffusion extracellular to periplasm
   Metronidazole Beta-D-Glucuronide [extracellular space] <-> Metronidazole Beta-D-Glucuronide [periplasm]

768. Glucuronate transport in via proton symport Metronidazole Beta-D-Glucuronide, periplasmatic
   proton [periplasm] + Metronidazole Beta-D-Glucuronide [periplasm] -> proton [cytosol] + Metronidazole Beta-D-Glucuronide [cytosol]

769. beta-glucuronidase reaction product export Metronidazole, periplasmatic
   Metronidazole [cytosol] -> Metronidazole [periplasm]

770. Metronidazole diffusion extracellular to periplasm
   Metronidazole [extracellular space] <-> Metronidazole [periplasm]

771. Sodium diffusion extracellular to periplasm
   Sodium [extracellular space] <-> Sodium [periplasm]

772. Nicotinic acid transport by proton symport reversible, periplasmatic
   proton [cytosol] + Nicotinate [cytosol] <-> proton [periplasm] + Nicotinate [periplasm]

773. Nicotinate diffusion extracellular to periplasm
   Nicotinate [extracellular space] <-> Nicotinate [periplasm]

774. Sodium Proton Antiporter (H:Na Is 1:1), periplasmatic
   proton [periplasm] + Sodium [cytosol] <-> proton [cytosol] + Sodium [periplasm]

775. Nicotinamide transport by proton symport reversible, periplasmatic
   proton [cytosol] + Nicotinamide [cytosol] <-> proton [periplasm] + Nicotinamide [periplasm]

776. Nicotinamide diffusion extracellular to periplasm
   Nicotinamide [extracellular space] <-> Nicotinamide [periplasm]

777. Transport of Ammonium ion, periplasmatic
   Ammonium [periplasm] <-> Ammonium [cytosol]

778. Ammonium diffusion extracellular to periplasm
   Ammonium [extracellular space] <-> Ammonium [periplasm]

779. NMN diffusion extracellular to periplasm
   NMN [extracellular space] <-> NMN [periplasm]

780. NMN permease, periplasmatic
   NMN [periplasm] -> NMN [cytosol]

781. Nitrite diffusion extracellular to periplasm
   Nitrite [extracellular space] <-> Nitrite [periplasm]

782. nitrite transport in via proton symport, irreversible, periplasmatic
   proton [periplasm] + Nitrite [periplasm] -> proton [cytosol] + Nitrite [cytosol]

783. nitrate transport in via nitrite antiport, periplasmatic
   Nitrite [cytosol] + Nitrate [periplasm] -> Nitrite [periplasm] + Nitrate [cytosol]

784. Nitrate diffusion extracellular to periplasm
   Nitrate [extracellular space] <-> Nitrate [periplasm]

785. nitrate transport via ABC system, periplasmatic, EC 3.6.3.26
   ATP [cytosol] + Water [cytosol] + Nitrate [periplasm] -> ADP [cytosol] + proton [cytosol] + Nitrate [cytosol] + hydrogenphosphate [cytosol]

786. nitrate transport in via proton symport, periplasmatic
   proton [periplasm] + Nitrate [periplasm] -> proton [cytosol] + Nitrate [cytosol]

787. Nisoldipine (M5) Glucuronide diffusion extracellular to periplasm
   Nisoldipine (M5) Glucuronide [extracellular space] <-> Nisoldipine (M5) Glucuronide [periplasm]

788. Glucuronate transport in via proton symport Nisoldipine (M5) Glucuronide, periplasmatic
   proton [periplasm] + Nisoldipine (M5) Glucuronide [periplasm] -> proton [cytosol] + Nisoldipine (M5) Glucuronide [cytosol]

789. beta-glucuronidase reaction product export Nisoldipine (M5), periplasmatic
   Nisoldipine (M5) [cytosol] -> Nisoldipine (M5) [periplasm]

790. Nisoldipine (M5) diffusion extracellular to periplasm
   Nisoldipine (M5) [extracellular space] <-> Nisoldipine (M5) [periplasm]

791. Norverapamil Glucuronide diffusion extracellular to periplasm
   Norverapamil Glucuronide [extracellular space] <-> Norverapamil Glucuronide [periplasm]

792. Glucuronate transport in via proton symport Norverapamil Glucuronide, periplasmatic
   proton [periplasm] + Norverapamil Glucuronide [periplasm] -> proton [cytosol] + Norverapamil Glucuronide [cytosol]

793. Norverapamil diffusion extracellular to periplasm
   Norverapamil [extracellular space] <-> Norverapamil [periplasm]

794. N-Hydroxylated Phenacetin Glucuronide diffusion extracellular to periplasm
   N-Hydroxylated Phenacetin Glucuronide [extracellular space] <-> N-Hydroxylated Phenacetin Glucuronide [periplasm]

795. Glucuronate transport in via proton symport N-Hydroxylated Phenacetin Glucuronide, periplasmatic
   N-Hydroxylated Phenacetin Glucuronide [periplasm] + proton [periplasm] -> N-Hydroxylated Phenacetin Glucuronide [cytosol] + proton [cytosol]

796. beta-glucuronidase reaction product export N-Hydroxylated Phenacetin, periplasmatic
   N-Hydroxylated Phenacetin [cytosol] -> N-Hydroxylated Phenacetin [periplasm]

797. N-Hydroxylated Phenacetin diffusion extracellular to periplasm
   N-Hydroxylated Phenacetin [extracellular space] <-> N-Hydroxylated Phenacetin [periplasm]

798. O2 transport in via diffusion, periplasmatic
   O2 [periplasm] -> O2 [cytosol]

799. O2 diffusion extracellular to periplasm
   O2 [extracellular space] <-> O2 [periplasm]

800. octadecanoate (n-C18:0) diffusion extracellular to periplasm
   octadecanoate (n-C18:0) [extracellular space] <-> octadecanoate (n-C18:0) [periplasm]

801. Octadecanoate transport via proton symport, periplasmatic
   proton [periplasm] + octadecanoate (n-C18:0) [periplasm] -> proton [cytosol] + octadecanoate (n-C18:0) [cytosol]

802. O-Desmethylepigalantamine Glucuronide diffusion extracellular to periplasm
   O-Desmethylepigalantamine Glucuronide [extracellular space] <-> O-Desmethylepigalantamine Glucuronide [periplasm]

803. Glucuronate transport in via proton symport O-Desmethylepigalantamine Glucuronide, periplasmatic
   proton [periplasm] + O-Desmethylepigalantamine Glucuronide [periplasm] -> proton [cytosol] + O-Desmethylepigalantamine Glucuronide [cytosol]

804. beta-glucuronidase reaction product export O-Desmethylepigalantamine, periplasmatic
   O-Desmethylepigalantamine [cytosol] -> O-Desmethylepigalantamine [periplasm]

805. O-Desmethylepigalantamine diffusion extracellular to periplasm
   O-Desmethylepigalantamine [extracellular space] <-> O-Desmethylepigalantamine [periplasm]

806. O-Desmethylgalantamine Glucuronide diffusion extracellular to periplasm
   O-Desmethylgalantamine Glucuronide [extracellular space] <-> O-Desmethylgalantamine Glucuronide [periplasm]

807. Glucuronate transport in via proton symport O-Desmethylgalantamine Glucuronide, periplasmatic
   proton [periplasm] + O-Desmethylgalantamine Glucuronide [periplasm] -> proton [cytosol] + O-Desmethylgalantamine Glucuronide [cytosol]

808. beta-glucuronidase reaction product export O-Desmethylgalantamine, periplasmatic
   O-Desmethylgalantamine [cytosol] -> O-Desmethylgalantamine [periplasm]

809. O-Desmethylgalantamine diffusion extracellular to periplasm
   O-Desmethylgalantamine [extracellular space] <-> O-Desmethylgalantamine [periplasm]

810. Etravarine Monohydroxylated Glucuronide (M7) diffusion extracellular to periplasm
   Etravarine Monohydroxylated Glucuronide (M7) [extracellular space] <-> Etravarine Monohydroxylated Glucuronide (M7) [periplasm]

811. Glucuronate transport in via proton symport Etravarine Monohydroxylated Glucuronide (M7), periplasmatic
   proton [periplasm] + Etravarine Monohydroxylated Glucuronide (M7) [periplasm] -> proton [cytosol] + Etravarine Monohydroxylated Glucuronide (M7) [cytosol]

812. beta-glucuronidase reaction product export Etravarine Monohydroxylated (M1  M2  M3), periplasmatic
   Etravarine Monohydroxylated (M1, M2, M3) [cytosol] -> Etravarine Monohydroxylated (M1, M2, M3) [periplasm]

813. Etravarine Monohydroxylated (M1, M2, M3) diffusion extracellular to periplasm
   Etravarine Monohydroxylated (M1, M2, M3) [extracellular space] <-> Etravarine Monohydroxylated (M1, M2, M3) [periplasm]

814. Phenobarbital O-Glucuronide diffusion extracellular to periplasm
   Phenobarbital O-Glucuronide [extracellular space] <-> Phenobarbital O-Glucuronide [periplasm]

815. Glucuronate transport in via proton symport Phenobarbital O-Glucuronide, periplasmatic
   proton [periplasm] + Phenobarbital O-Glucuronide [periplasm] -> proton [cytosol] + Phenobarbital O-Glucuronide [cytosol]

816. beta-glucuronidase reaction product export P-Hydroxyphenobarbital, periplasmatic
   P-Hydroxyphenobarbital [cytosol] -> P-Hydroxyphenobarbital [periplasm]

817. P-Hydroxyphenobarbital diffusion extracellular to periplasm
   P-Hydroxyphenobarbital [extracellular space] <-> P-Hydroxyphenobarbital [periplasm]

818. Oxalate secretion by diffusion, periplasmatic
   oxalate(2-) [cytosol] -> oxalate(2-) [periplasm]

819. oxalate(2-) diffusion extracellular to periplasm
   oxalate(2-) [extracellular space] <-> oxalate(2-) [periplasm]

820. phenylacetate diffusion extracellular to periplasm
   phenylacetate [extracellular space] <-> phenylacetate [periplasm]

821. phenylacetate transport in via proton symporter, periplasmatic
   proton [periplasm] + phenylacetate [periplasm] <-> proton [cytosol] + phenylacetate [cytosol]

822. Lead diffusion extracellular to periplasm
   Lead [extracellular space] <-> Lead [periplasm]

823. Lead (Pb+2) ABC transporter, periplasmatic
   ATP [cytosol] + Water [cytosol] + Lead [cytosol] -> ADP [cytosol] + proton [cytosol] + Lead [periplasm] + hydrogenphosphate [cytosol]

824. p-Cresol diffusion extracellular to periplasm
   p-Cresol [extracellular space] <-> p-Cresol [periplasm]

825. p-cresol transport via proton symport, periplasmatic
   proton [periplasm] + p-Cresol [periplasm] <-> proton [cytosol] + p-Cresol [cytosol]

826. Protoheme diffusion extracellular to periplasm
   Protoheme [extracellular space] <-> Protoheme [periplasm]

827. Heme transport via ABC system, periplasmatic
   ATP [cytosol] + Water [cytosol] + Protoheme [periplasm] -> ADP [cytosol] + proton [cytosol] + Protoheme [cytosol] + hydrogenphosphate [cytosol]

828. L-phenylalanine diffusion extracellular to periplasm
   L-phenylalanine [extracellular space] <-> L-phenylalanine [periplasm]

829. L-phenylalanine transport via proton symport, periplasmatic
   proton [periplasm] + L-phenylalanine [periplasm] -> proton [cytosol] + L-phenylalanine [cytosol]

830. Transport of L-Phenylalanine  via Diffusion, periplasmatic
   L-phenylalanine [periplasm] <-> L-phenylalanine [cytosol]

831. 3-(3-Hydroxyphenyl)Propionate Glucuronide diffusion extracellular to periplasm
   3-(3-Hydroxyphenyl)Propionate Glucuronide [extracellular space] <-> 3-(3-Hydroxyphenyl)Propionate Glucuronide [periplasm]

832. Glucuronate transport in via proton symport 3-(3-Hydroxyphenyl)Propionate Glucuronide, periplasmatic
   proton [periplasm] + 3-(3-Hydroxyphenyl)Propionate Glucuronide [periplasm] -> proton [cytosol] + 3-(3-Hydroxyphenyl)Propionate Glucuronide [cytosol]

833. beta-glucuronidase reaction product export 3-(3-hydroxyphenyl)propionate, periplasmatic
   p-hydroxyphenylpropionic acid [cytosol] -> p-hydroxyphenylpropionic acid [periplasm]

834. p-hydroxyphenylpropionic acid diffusion extracellular to periplasm
   p-hydroxyphenylpropionic acid [extracellular space] <-> p-hydroxyphenylpropionic acid [periplasm]

835. Phenacetin Glucuronide diffusion extracellular to periplasm
   Phenacetin Glucuronide [extracellular space] <-> Phenacetin Glucuronide [periplasm]

836. Glucuronate transport in via proton symport Phenacetin Glucuronide, periplasmatic
   proton [periplasm] + Phenacetin Glucuronide [periplasm] -> proton [cytosol] + Phenacetin Glucuronide [cytosol]

837. Pimelate diffusion extracellular to periplasm
   Pimelate [extracellular space] <-> Pimelate [periplasm]

838. pimelate transport via diffusion, reversible, periplasmatic
   Pimelate [periplasm] <-> Pimelate [cytosol]

839. phosphate transport via ABC system, periplasmatic
   ATP [cytosol] + Water [cytosol] + hydrogenphosphate [periplasm] -> ADP [cytosol] + proton [cytosol] + 2 hydrogenphosphate [cytosol]

840. PIt6b irreversible, periplasmatic
   proton [periplasm] + hydrogenphosphate [periplasm] -> proton [cytosol] + hydrogenphosphate [cytosol]

841. PIt7ir, periplasmatic
   3 Sodium [periplasm] + hydrogenphosphate [periplasm] -> 3 Sodium [cytosol] + hydrogenphosphate [cytosol]

842. hydrogenphosphate diffusion extracellular to periplasm
   hydrogenphosphate [extracellular space] <-> hydrogenphosphate [periplasm]

843. (R)-Pantothenate diffusion extracellular to periplasm
   (R)-Pantothenate [extracellular space] <-> (R)-Pantothenate [periplasm]

844. Pantothenate sodium symporter, periplasmatic
   Sodium [periplasm] + (R)-Pantothenate [periplasm] -> Sodium [cytosol] + (R)-Pantothenate [cytosol]

845. Propionate transport via proton symport reversible, periplasmatic
   proton [cytosol] + Propionate [cytosol] <-> proton [periplasm] + Propionate [periplasm]

846. propionate diffusion extracellular to periplasm
   Propionate [extracellular space] <-> Propionate [periplasm]

847. Diphosphate exporter, periplasmatic
   Diphosphate [cytosol] -> Diphosphate [periplasm]

848. Diphosphate diffusion extracellular to periplasm
   Diphosphate [extracellular space] <-> Diphosphate [periplasm]

849. Phenylpropanoate diffusion extracellular to periplasm
   Phenylpropanoate [extracellular space] <-> Phenylpropanoate [periplasm]

850. 3-phenylpropionate transport via proton symport, reversible, periplasmatic
   proton [periplasm] + Phenylpropanoate [periplasm] <-> proton [cytosol] + Phenylpropanoate [cytosol]

851. Probenecid Acyl Beta-D-Glucuronide diffusion extracellular to periplasm
   Probenecid Acyl Beta-D-Glucuronide [extracellular space] <-> Probenecid Acyl Beta-D-Glucuronide [periplasm]

852. Glucuronate transport in via proton symport Probenecid Acyl Beta-D-Glucuronide, periplasmatic
   proton [periplasm] + Probenecid Acyl Beta-D-Glucuronide [periplasm] -> proton [cytosol] + Probenecid Acyl Beta-D-Glucuronide [cytosol]

853. beta-glucuronidase reaction product export Probenecid, periplasmatic
   Probenecid [cytosol] -> Probenecid [periplasm]

854. Probenecid diffusion extracellular to periplasm
   Probenecid [extracellular space] <-> Probenecid [periplasm]

855. Prontosil Glucuronide diffusion extracellular to periplasm
   Prontosil Glucuronide [extracellular space] <-> Prontosil Glucuronide [periplasm]

856. Glucuronate transport in via proton symport Prontosil Glucuronide, periplasmatic
   proton [periplasm] + Prontosil Glucuronide [periplasm] -> proton [cytosol] + Prontosil Glucuronide [cytosol]

857. beta-glucuronidase reaction product export Prontosil, periplasmatic
   Prontosil [cytosol] -> Prontosil [periplasm]

858. Prontosil diffusion extracellular to periplasm
   Prontosil [extracellular space] <-> Prontosil [periplasm]

859. Propranolol Glucuronide diffusion extracellular to periplasm
   Propranolol Glucuronide [extracellular space] <-> Propranolol Glucuronide [periplasm]

860. Glucuronate transport in via proton symport Propranolol Glucuronide, periplasmatic
   proton [periplasm] + Propranolol Glucuronide [periplasm] -> proton [cytosol] + Propranolol Glucuronide [cytosol]

861. beta-glucuronidase reaction product export Propranolol, periplasmatic
   Propranolol [cytosol] -> Propranolol [periplasm]

862. Propranolol diffusion extracellular to periplasm
   Propranolol [extracellular space] <-> Propranolol [periplasm]

863. L-proline diffusion extracellular to periplasm
   L-proline [extracellular space] <-> L-proline [periplasm]

864. Transport of Proline via Pat4, periplasmatic
   L-proline [periplasm] <-> L-proline [cytosol]

865. L-proline transport via ABC system, periplasmatic
   ATP [cytosol] + Water [cytosol] + L-proline [periplasm] -> ADP [cytosol] + proton [cytosol] + hydrogenphosphate [cytosol] + L-proline [cytosol]

866. L proline transport in via proton symport, periplasmatic
   proton [periplasm] + L-proline [periplasm] -> proton [cytosol] + L-proline [cytosol]

867. Na+/Proline-L Symporter, periplasmatic
   Sodium [periplasm] + L-proline [periplasm] -> Sodium [cytosol] + L-proline [cytosol]

868. Paroxetine Mii Glucuronide diffusion extracellular to periplasm
   Paroxetine Mii Glucuronide [extracellular space] <-> Paroxetine Mii Glucuronide [periplasm]

869. Glucuronate transport in via proton symport Paroxetine Mii Glucuronide, periplasmatic
   proton [periplasm] + Paroxetine Mii Glucuronide [periplasm] -> proton [cytosol] + Paroxetine Mii Glucuronide [cytosol]

870. beta-glucuronidase reaction product export Paroxetine Mii, periplasmatic
   Paroxetine Mii [cytosol] -> Paroxetine Mii [periplasm]

871. Paroxetine Mii diffusion extracellular to periplasm
   Paroxetine Mii [extracellular space] <-> Paroxetine Mii [periplasm]

872. Paroxetine Mi Glucuronide diffusion extracellular to periplasm
   Paroxetine Mi Glucuronide [extracellular space] <-> Paroxetine Mi Glucuronide [periplasm]

873. Glucuronate transport in via proton symport Paroxetine Mi Glucuronide, periplasmatic
   proton [periplasm] + Paroxetine Mi Glucuronide [periplasm] -> proton [cytosol] + Paroxetine Mi Glucuronide [cytosol]

874. beta-glucuronidase reaction product export Paroxetine Mi, periplasmatic
   Paroxetine Mi [cytosol] -> Paroxetine Mi [periplasm]

875. Paroxetine Mi diffusion extracellular to periplasm
   Paroxetine Mi [extracellular space] <-> Paroxetine Mi [periplasm]

876. pitavastatin-glucuronide diffusion extracellular to periplasm
   pitavastatin-glucuronide [extracellular space] <-> pitavastatin-glucuronide [periplasm]

877. Glucuronate transport in via proton symport pitavastatin-glucuronide, periplasmatic
   proton [periplasm] + pitavastatin-glucuronide [periplasm] -> proton [cytosol] + pitavastatin-glucuronide [cytosol]

878. beta-glucuronidase reaction product export pitavastatin, periplasmatic
   pitavastatin [cytosol] -> pitavastatin [periplasm]

879. pitavastatin diffusion extracellular to periplasm
   pitavastatin [extracellular space] <-> pitavastatin [periplasm]

880. pravastatin glucuronide diffusion extracellular to periplasm
   pravastatin glucuronide [extracellular space] <-> pravastatin glucuronide [periplasm]

881. Glucuronate transport in via proton symport pravastatin glucuronide, periplasmatic
   proton [periplasm] + pravastatin glucuronide [periplasm] -> proton [cytosol] + pravastatin glucuronide [cytosol]

882. beta-glucuronidase reaction product export pravastatin, periplasmatic
   pravastatin [cytosol] -> pravastatin [periplasm]

883. pravastatin diffusion extracellular to periplasm
   pravastatin [extracellular space] <-> pravastatin [periplasm]

884. Pyridoxamine diffusion extracellular to periplasm
   Pyridoxamine [extracellular space] <-> Pyridoxamine [periplasm]

885. Pyridoxamine transport via ECF transporter, periplasmatic
   ATP [cytosol] + Water [cytosol] + Pyridoxamine [periplasm] -> ADP [cytosol] + proton [cytosol] + hydrogenphosphate [cytosol] + Pyridoxamine [cytosol]

886. Pyridoxine diffusion extracellular to periplasm
   Pyridoxine [extracellular space] <-> Pyridoxine [periplasm]

887. Pyridoxine transport via ECF transporter, periplasmatic
   ATP [cytosol] + Water [cytosol] + Pyridoxine [periplasm] -> ADP [cytosol] + proton [cytosol] + hydrogenphosphate [cytosol] + Pyridoxine [cytosol]

888. Pyridoxal diffusion extracellular to periplasm
   Pyridoxal [extracellular space] <-> Pyridoxal [periplasm]

889. Pyridoxal transport via ECF transporter, periplasmatic
   ATP [cytosol] + Water [cytosol] + Pyridoxal [periplasm] -> ADP [cytosol] + proton [cytosol] + hydrogenphosphate [cytosol] + Pyridoxal [cytosol]

890. Lactam N-Glucuronide Of R406 diffusion extracellular to periplasm
   Lactam N-Glucuronide Of R406 [extracellular space] <-> Lactam N-Glucuronide Of R406 [periplasm]

891. Glucuronate transport in via proton symport Lactam N-Glucuronide Of R406, periplasmatic
   proton [periplasm] + Lactam N-Glucuronide Of R406 [periplasm] -> proton [cytosol] + Lactam N-Glucuronide Of R406 [cytosol]

892. beta-glucuronidase reaction product export R406, periplasmatic
   R406 [cytosol] -> R406 [periplasm]

893. R406 diffusion extracellular to periplasm
   R406 [extracellular space] <-> R406 [periplasm]

894. Glucuronide R529 diffusion extracellular to periplasm
   Glucuronide R529 [extracellular space] <-> Glucuronide R529 [periplasm]

895. Glucuronate transport in via proton symport Glucuronide R529, periplasmatic
   proton [periplasm] + Glucuronide R529 [periplasm] -> proton [cytosol] + Glucuronide R529 [cytosol]

896. beta-glucuronidase reaction product export R529, periplasmatic
   R529 [cytosol] -> R529 [periplasm]

897. R529 diffusion extracellular to periplasm
   R529 [extracellular space] <-> R529 [periplasm]

898. R788 (Fostamatinib) diffusion extracellular to periplasm
   R788 (Fostamatinib) [extracellular space] <-> R788 (Fostamatinib) [periplasm]

899. regorafenib-N-?î?Ö-glucuronide diffusion extracellular to periplasm
   regorafenib-N-ß-glucuronide [extracellular space] <-> regorafenib-N-ß-glucuronide [periplasm]

900. Glucuronate transport in via proton symport regorafenib-glucuronide, periplasmatic
   proton [periplasm] + regorafenib-N-ß-glucuronide [periplasm] -> proton [cytosol] + regorafenib-N-ß-glucuronide [cytosol]

901. beta-glucuronidase reaction product export regorafenib, periplasmatic
   Regorafenib [cytosol] -> Regorafenib [periplasm]

902. Regorafenib diffusion extracellular to periplasm
   Regorafenib [extracellular space] <-> Regorafenib [periplasm]

903. Repaglinide Acyl-Beta-D-Glucuronide diffusion extracellular to periplasm
   Repaglinide Acyl-Beta-D-Glucuronide [extracellular space] <-> Repaglinide Acyl-Beta-D-Glucuronide [periplasm]

904. Glucuronate transport in via proton symport Repaglinide Acyl-Beta-D-Glucuronide, periplasmatic
   proton [periplasm] + Repaglinide Acyl-Beta-D-Glucuronide [periplasm] -> proton [cytosol] + Repaglinide Acyl-Beta-D-Glucuronide [cytosol]

905. beta-glucuronidase reaction product export Repaglinide, periplasmatic
   Repaglinide [cytosol] -> Repaglinide [periplasm]

906. Repaglinide diffusion extracellular to periplasm
   Repaglinide [extracellular space] <-> Repaglinide [periplasm]

907. Riboflavin diffusion extracellular to periplasm
   Riboflavin [extracellular space] <-> Riboflavin [periplasm]

908. riboflavin transport in via proton symport reversible, periplasmatic
   proton [periplasm] + Riboflavin [periplasm] <-> proton [cytosol] + Riboflavin [cytosol]

909. D-ribose diffusion extracellular to periplasm
   D-ribose [extracellular space] <-> D-ribose [periplasm]

910. D-ribose transport via ABC system, periplasmatic, EC 3.6.3.17
   ATP [cytosol] + Water [cytosol] + D-ribose [periplasm] -> ADP [cytosol] + proton [cytosol] + hydrogenphosphate [cytosol] + D-ribose [cytosol]

911. D-ribose transport out via ABC system, periplasmatic
   ATP [cytosol] + Water [cytosol] + D-ribose [cytosol] -> ADP [cytosol] + proton [cytosol] + hydrogenphosphate [cytosol] + D-ribose [periplasm]

912. L-Rhamnose diffusion extracellular to periplasm
   L-Rhamnose [extracellular space] <-> L-Rhamnose [periplasm]

913. L-rhamnose transport via proton symport, periplasmatic
   proton [periplasm] + L-Rhamnose [periplasm] <-> proton [cytosol] + L-Rhamnose [cytosol]

914. SKF 104557 Carbamyl Glucuronide diffusion extracellular to periplasm
   SKF 104557 Carbamyl Glucuronide [extracellular space] <-> SKF 104557 Carbamyl Glucuronide [periplasm]

915. Glucuronate transport in via proton symport SKF 104557 Carbamyl Glucuronide, periplasmatic
   proton [periplasm] + SKF 104557 Carbamyl Glucuronide [periplasm] -> proton [cytosol] + SKF 104557 Carbamyl Glucuronide [cytosol]

Subsystem: Transport, periplasmatic